Galactose metabolism in Saccharomyces cerevisiae S288C
Subsystem of The Consensus Genome-Scale Metabolic Model of Yeast (hongzhonglu/digital_cell_course), a genome-scale metabolic model of Saccharomyces cerevisiae S288C. It holds 5 reactions and 2 genes.

reaction | equation | compartment | EC | gene rule | PMID
UTP-glucose-1-phosphate uridylyltransferase | D-glucose 1-phosphate + H+ + UTP ⇌ diphosphate + UDP-D-glucose | cytoplasm | 2.7.7.9 | YHL012W or UGP1 [YKL035W] | 7588797
ATP:D-tagatose 6-phosphotransferase | ATP + D-tagatose → ADP + H+ + D-tagatofuranose 6-phosphate | cytoplasm | 2.7.1.101 | - | -
D-tagatose 6-phosphate 4-epimerase | D-tagatofuranose 6-phosphate ⇌ D-fructose 6-phosphate | cytoplasm | - | - | -
a-galactosidase (stachyose) | H2O + stachyose → D-galactose + raffinose | cytoplasm | 3.2.1.22 | - | -
stachyose synthase | sucrose + stachyose → 2 raffinose | cytoplasm | 2.4.1.- | - | -